Metabolic pathways - Pantoea ananatis LMG 5342 (part 4 of 10)
KEGG pathway plf01100
Organism: Pantoea ananatis LMG 5342 (Prokaryotes > Bacteria > Enterobacteria > Pantoea)
Genes are placed on KEGG's reference pathway by orthology. The organism may not use every step.

Trehalose biosynthesis, D-glucose-1P => trehalose (module M00565, complete in this genome)
Step 3: Amylose <=> Starch (R02110, EC 2.4.1.18). Catalysed by 1,4-alpha-glucan branching enzyme: glgB (PANA5342_0344).
Step 4: Starch <=> Maltodextrin. Starch + n H2O <=> (n+1) Maltodextrin (R11261, EC 3.2.1.68). Catalysed by isoamylase: glgX3 (PANA5342_2456).
Step 5: Maltodextrin <=> 1-alpha-D-[(1->4)-alpha-D-Glucosyl](n-1)-alpha-D-glucopyranoside (R01824, EC 5.4.99.15). Catalysed by (1->4)-alpha-D-glucan 1-alpha-D-glucosylmutase: treY (PANA5342_2455).
Step 6: 1-alpha-D-[(1->4)-alpha-D-Glucosyl](n-1)-alpha-D-glucopyranoside <=> alpha,alpha-Trehalose. 1-alpha-D-[(1->4)-alpha-D-Glucosyl](n-1)-alpha-D-glucopyranoside + H2O <=> alpha,alpha-Trehalose + Maltodextrin (R11256, EC 3.2.1.141). Catalysed by maltooligosyltrehalose trehalohydrolase: treZ (PANA5342_2454).

Adenine ribonucleotide degradation, AMP => Urate (module M00958, complete in this genome)
Step 1: AMP <=> IMP. Reaction R00181. No gene is listed for this step.
Step 2: IMP <=> Inosine. IMP + H2O <=> Inosine + Orthophosphate (R01126, EC 3.1.3.5, 3.1.3.-). Catalysed by 5'-nucleotidase: nagD (PANA5342_3145); 5'/3'-nucleotidase: surE (PANA5342_0989); 5'-nucleotidase / UDP-sugar diphosphatase: ushA (PANA5342_3261); GMP/IMP 5'-nucleotidase: yrfG (PANA5342_0368).
Step 3: From the substrate of step 1: AMP <=> Adenosine. AMP + H2O <=> Adenosine + Orthophosphate (R00183, EC 3.1.3.5). Catalysed by 5'-nucleotidase: nagD; 5'/3'-nucleotidase: surE; 5'-nucleotidase / UDP-sugar diphosphatase: ushA.
Step 4: Adenosine <=> Inosine. Adenosine + H2O <=> Inosine + Ammonia (R01560, EC 3.5.4.4). Catalysed by adenosine deaminase: add (PANA5342_2372); purine-nucleoside/S-methyl-5'-thioadenosine phosphorylase / adenosine deaminase: PANA5342_0606, yfiH (PANA5342_1024).
Step 5: Inosine <=> Hypoxanthine. Inosine + Orthophosphate <=> Hypoxanthine + alpha-D-Ribose 1-phosphate (R01863, EC 2.4.2.1). Catalysed by purine-nucleoside phosphorylase: deoD (PANA5342_0768); purine-nucleoside/S-methyl-5'-thioadenosine phosphorylase / adenosine deaminase: PANA5342_0606, yfiH; purine/pyrimidine-nucleoside phosphorylase: yaiE (PANA5342_3356).
Step 6: Hypoxanthine <=> Xanthine. Hypoxanthine + NAD+ + H2O <=> Xanthine + NADH + H+ (R01768, EC 1.17.1.4). Catalysed by xanthine dehydrogenase YagR molybdenum-binding subunit: yagR (PANA5342_p10024); xanthine dehydrogenase YagS FAD-binding subunit: yagS (PANA5342_p10023); xanthine dehydrogenase small subunit: xdhA (PANA5342_2215); xanthine dehydrogenase large subunit: xdhB (PANA5342_2216); xanthine dehydrogenase YagT iron-sulfur-binding subunit: yagT (PANA5342_p10022).
Step 7: Xanthine <=> Urate. Xanthine + NAD+ + H2O <=> Urate + NADH + H+ (R02103, EC 1.17.1.4). Catalysed by xanthine dehydrogenase YagR molybdenum-binding subunit: yagR; xanthine dehydrogenase YagS FAD-binding subunit: yagS; xanthine dehydrogenase small subunit: xdhA; xanthine dehydrogenase large subunit: xdhB; xanthine dehydrogenase YagT iron-sulfur-binding subunit: yagT.

Ornithine biosynthesis, glutamate => ornithine (module M00028, complete in this genome)
Step 1: L-Glutamate <=> N-Acetyl-L-glutamate. Acetyl-CoA + L-Glutamate <=> CoA + N-Acetyl-L-glutamate (R00259, EC 2.3.1.1). Catalysed by amino-acid N-acetyltransferase: argA (PANA5342_0927).
Step 2: N-Acetyl-L-glutamate <=> N-Acetyl-L-glutamate 5-phosphate. ATP + N-Acetyl-L-glutamate <=> ADP + N-Acetyl-L-glutamate 5-phosphate (R02649, EC 2.7.2.8). Catalysed by acetylglutamate kinase: argB (PANA5342_0195).
Step 3: N-Acetyl-L-glutamate 5-phosphate <=> N-Acetyl-L-glutamate 5-semialdehyde. N-Acetyl-L-glutamate 5-semialdehyde + Orthophosphate + NADP+ <=> N-Acetyl-L-glutamate 5-phosphate + NADPH + H+ (R03443, EC 1.2.1.38). Catalysed by N-acetyl-gamma-glutamyl-phosphate reductase: argC (PANA5342_0194).
Step 4: N-Acetyl-L-glutamate 5-semialdehyde <=> N-Acetylornithine. N-Acetylornithine + 2-Oxoglutarate <=> N-Acetyl-L-glutamate 5-semialdehyde + L-Glutamate (R02283, EC 2.6.1.11). Catalysed by acetylornithine/N-succinyldiaminopimelate aminotransferase: PANA5342_0390.
Step 5: N-Acetylornithine <=> L-Ornithine. N-Acetylornithine + H2O <=> Acetate + L-Ornithine (R00669, EC 3.5.1.16). Catalysed by acetylornithine deacetylase: argE1 (PANA5342_0193), argE3 (PANA5342_3455).

Guanine ribonucleotide biosynthesis, IMP => GDP,GTP (module M00050, complete in this genome)
Step 1: IMP <=> Xanthosine 5'-phosphate. IMP + NAD+ + H2O <=> Xanthosine 5'-phosphate + NADH + H+ (R01130, EC 1.1.1.205). Catalysed by IMP dehydrogenase: guaB (PANA5342_1195).
Step 2: Xanthosine 5'-phosphate <=> GMP. ATP + Xanthosine 5'-phosphate + Ammonia <=> AMP + Diphosphate + GMP (R01230, EC 6.3.5.2). Catalysed by GMP synthase (glutamine-hydrolysing): guaA1 (PANA5342_1196), guaA3 (PANA5342_2661). Alternatively: ATP + Xanthosine 5'-phosphate + L-Glutamine + H2O <=> AMP + Diphosphate + GMP + L-Glutamate (R01231, EC 6.3.5.2). Catalysed by GMP synthase (glutamine-hydrolysing): guaA1, guaA3.
Step 3: GMP <=> GDP. ATP + GMP <=> ADP + GDP (R00332, EC 2.7.4.8). Catalysed by guanylate kinase: gmk (PANA5342_0114).
Step 4: GDP <=> GTP. ATP + GDP <=> ADP + GTP (R00330, EC 2.7.4.6). Catalysed by nucleoside-diphosphate kinase: ndk.

Pyrimidine ribonucleotide biosynthesis, UMP => UDP/UTP,CDP/CTP (module M00052, complete in this genome)
Step 1: UMP <=> UDP. ATP + UMP <=> ADP + UDP (R00158, EC 2.7.4.22). Catalysed by uridylate kinase: pyrH (PANA5342_3513).
Step 2: UDP <=> UTP. ATP + UDP <=> ADP + UTP (R00156, EC 2.7.4.6). Catalysed by nucleoside-diphosphate kinase: ndk.
Step 3: UTP <=> CTP. ATP + UTP + Ammonia <=> ADP + Orthophosphate + CTP (R00571, EC 6.3.4.2). Catalysed by CTP synthase: pyrG1 (PANA5342_0957). Alternatively: ATP + UTP + L-Glutamine + H2O <=> ADP + Orthophosphate + CTP + L-Glutamate (R00573, EC 6.3.4.2). Catalysed by CTP synthase: pyrG1.
Step 4: CTP <=> CDP. ATP + CDP <=> ADP + CTP (R00570, EC 2.7.4.6). Catalysed by nucleoside-diphosphate kinase: ndk.

Glucuronate degradation, glucuronate => pyruvate + glyceraldehyde-3P (module M00061, complete in this genome)
Step 1: D-Glucuronate <=> D-Fructuronate (R01482, EC 5.3.1.12). Catalysed by glucuronate isomerase: uxaC (PANA5342_0597).
Step 2: D-Fructuronate <=> D-Mannonate. D-Mannonate + NAD+ <=> D-Fructuronate + NADH + H+ (R02454, EC 1.1.1.57). Catalysed by fructuronate reductase: ydfI (PANA5342_1561), ydfI (PANA5342_p10096).
Step 3: D-Mannonate <=> 2-Dehydro-3-deoxy-D-gluconate. D-Mannonate <=> 2-Dehydro-3-deoxy-D-gluconate + H2O (R05606, EC 4.2.1.8). Catalysed by mannonate dehydratase: uxuA (PANA5342_0296); mannonate dehydratase: PANA5342_3724.
Step 4: 2-Dehydro-3-deoxy-D-gluconate <=> 2-Dehydro-3-deoxy-6-phospho-D-gluconate. ATP + 2-Dehydro-3-deoxy-D-gluconate <=> ADP + 2-Dehydro-3-deoxy-6-phospho-D-gluconate (R01541, EC 2.7.1.45). Catalysed by 2-dehydro-3-deoxygluconokinase: kdgK1 (PANA5342_0016), kdgK3 (PANA5342_4287).
Step 5: 2-Dehydro-3-deoxy-6-phospho-D-gluconate <=> Pyruvate + D-Glyceraldehyde 3-phosphate. 2-Dehydro-3-deoxy-6-phospho-D-gluconate <=> D-Glyceraldehyde 3-phosphate + Pyruvate (R05605, EC 4.1.2.14). Catalysed by 2-dehydro-3-deoxyphosphogluconate aldolase / (4S)-4-hydroxy-2-oxoglutarate aldolase: eda (PANA5342_1974).

ADP-LDmanHep biosynthesis, sedoheptulose-7P => ADP-LDmanHep (module M00064, complete in this genome)
Step 1: Sedoheptulose 7-phosphate <=> D-glycero-beta-D-manno-Heptose 7-phosphate (R05645, EC 5.3.1.28). Catalysed by D-sedoheptulose 7-phosphate isomerase: gmhA (PANA5342_3430).
Step 2: D-glycero-beta-D-manno-Heptose 7-phosphate <=> D-glycero-beta-D-manno-Heptose 1,7-bisphosphate. ATP + D-glycero-beta-D-manno-Heptose 7-phosphate <=> ADP + D-glycero-beta-D-manno-Heptose 1,7-bisphosphate (R05646, EC 2.7.1.167). Catalysed by D-beta-D-heptose 7-phosphate kinase / D-beta-D-heptose 1-phosphate adenosyltransferase: hldE (PANA5342_0679).
Step 3: D-glycero-beta-D-manno-Heptose 1,7-bisphosphate <=> D-glycero-beta-D-manno-Heptose 1-phosphate. D-glycero-beta-D-manno-Heptose 1,7-bisphosphate + H2O <=> D-glycero-beta-D-manno-Heptose 1-phosphate + Orthophosphate (R05647, EC 3.1.3.82). Catalysed by D-glycero-D-manno-heptose 1,7-bisphosphate phosphatase: yaeD (PANA5342_3485).
Step 4: D-glycero-beta-D-manno-Heptose 1-phosphate <=> ADP-D-glycero-beta-D-manno-heptose. ATP + D-glycero-beta-D-manno-Heptose 1-phosphate <=> Diphosphate + ADP-D-glycero-beta-D-manno-heptose (R05644, EC 2.7.7.70). Catalysed by D-beta-D-heptose 7-phosphate kinase / D-beta-D-heptose 1-phosphate adenosyltransferase: hldE.
Step 5: ADP-D-glycero-beta-D-manno-heptose <=> ADP-L-glycero-beta-D-manno-heptose (R05176, EC 5.1.3.20). Catalysed by ADP-L-glycero-D-manno-heptose 6-epimerase: rfaD (PANA5342_0149).

Histidine degradation, histidine => N-formiminoglutamate => glutamate (module M00045, complete in this genome)
Step 1: L-Histidine <=> Urocanate. L-Histidine <=> Urocanate + Ammonia (R01168, EC 4.3.1.3). Catalysed by histidine ammonia-lyase: hutH1 (PANA5342_3010), hutH3 (PANA5342_3020).
Step 2: Urocanate <=> 4-Imidazolone-5-propanoate. 4-Imidazolone-5-propanoate <=> Urocanate + H2O (R02914, EC 4.2.1.49). Catalysed by urocanate hydratase: hutU (PANA5342_3021).
Step 3: 4-Imidazolone-5-propanoate <=> N-Formimino-L-glutamate. 4-Imidazolone-5-propanoate + H2O <=> N-Formimino-L-glutamate (R02288, EC 3.5.2.7). Catalysed by imidazolonepropionase: hutI (PANA5342_3016).
Step 4: N-Formimino-L-glutamate <=> N-Formyl-L-glutamate. N-Formimino-L-glutamate + H2O <=> N-Formyl-L-glutamate + Ammonia (R02286, EC 3.5.3.13). Catalysed by formimidoylglutamate deiminase: hutF (PANA5342_3017).
Step 5: N-Formyl-L-glutamate <=> L-Glutamate. N-Formyl-L-glutamate + H2O <=> Formate + L-Glutamate (R00525, EC 3.5.1.68). Catalysed by N-formylglutamate deformylase: hutG (PANA5342_3015).

NAD biosynthesis, aspartate => quinolinate => NAD (module M00115, complete in this genome)
Step 1: L-Aspartate <=> Iminoaspartate. L-Aspartate + Oxygen <=> Iminoaspartate + Hydrogen peroxide (R00481, EC 1.4.3.16). Catalysed by L-aspartate oxidase: nadB (PANA5342_1143).
Step 2: Iminoaspartate <=> Quinolinate. Quinolinate + 2 H2O + Orthophosphate <=> Iminoaspartate + Glycerone phosphate (R04292, EC 2.5.1.72). Catalysed by quinolinate synthase: nadA (PANA5342_3095).
Step 3: Quinolinate <=> Nicotinate D-ribonucleotide. Nicotinate D-ribonucleotide + Diphosphate + CO2 <=> Quinolinate + 5-Phospho-alpha-D-ribose 1-diphosphate (R03348, EC 2.4.2.19). Catalysed by nicotinate-nucleotide pyrophosphorylase (carboxylating): nadC (PANA5342_3575).
Step 4: Nicotinate D-ribonucleotide <=> Deamino-NAD+. ATP + Nicotinate D-ribonucleotide <=> Diphosphate + Deamino-NAD+ (R03005, EC 2.7.7.1, 2.7.7.18). Catalysed by nicotinate-nucleotide adenylyltransferase: nadD (PANA5342_3162); HTH-type transcriptional regulator, transcriptional repressor of NAD biosynthesis genes: nadR (PANA5342_3696).
Step 5: Deamino-NAD+ <=> NAD+. ATP + Deamino-NAD+ + Ammonia <=> AMP + Diphosphate + NAD+ (R00189, EC 6.3.1.5). Catalysed by NAD+ synthase: nadE (PANA5342_2531).

Pantothenate biosynthesis, valine/L-aspartate => pantothenate (module M00119, complete in this genome)
Step 1: L-Valine <=> 3-Methyl-2-oxobutanoic acid. Reaction R01214 (ilvE), as in step 5 of module M00019.
Step 2: 3-Methyl-2-oxobutanoic acid <=> 2-Dehydropantoate. 5,10-Methylenetetrahydrofolate + 3-Methyl-2-oxobutanoic acid + H2O <=> Tetrahydrofolate + 2-Dehydropantoate (R01226, EC 2.1.2.11). Catalysed by 3-methyl-2-oxobutanoate hydroxymethyltransferase: panB (PANA5342_3541).
Step 3: 2-Dehydropantoate <=> (R)-Pantoate. (R)-Pantoate + NADP+ <=> 2-Dehydropantoate + NADPH + H+ (R02472, EC 1.1.1.169). Catalysed by 2-dehydropantoate 2-reductase: apbA1 (PANA5342_1637), apbA3 (PANA5342_3320).
Step 4: New starting compound: L-Aspartate <=> beta-Alanine. L-Aspartate <=> beta-Alanine + CO2 (R00489, EC 4.1.1.11). Catalysed by aspartate 1-decarboxylase: panD (PANA5342_3543).
Step 5: (R)-Pantoate + beta-Alanine <=> Pantothenate. ATP + (R)-Pantoate + beta-Alanine <=> AMP + Diphosphate + Pantothenate (R02473, EC 6.3.2.1). Catalysed by pantoate--beta-alanine ligase: panC (PANA5342_3542).

Coenzyme A biosynthesis, pantothenate => CoA (module M00120, complete in this genome)
Step 1: Pantothenate <=> D-4'-Phosphopantothenate. ATP + Pantothenate <=> ADP + D-4'-Phosphopantothenate (R03018, EC 2.7.1.33). Catalysed by type I pantothenate kinase: coaA (PANA5342_4219).
Step 2: D-4'-Phosphopantothenate <=> (R)-4'-Phosphopantothenoyl-L-cysteine. CTP + D-4'-Phosphopantothenate + L-Cysteine <=> CMP + Diphosphate + (R)-4'-Phosphopantothenoyl-L-cysteine (R04231, EC 6.3.2.5). Catalysed by phosphopantothenoylcysteine decarboxylase / phosphopantothenate---cysteine ligase: coaBC (PANA5342_0129).
Step 3: (R)-4'-Phosphopantothenoyl-L-cysteine <=> Pantetheine 4'-phosphate. (R)-4'-Phosphopantothenoyl-L-cysteine <=> Pantetheine 4'-phosphate + CO2 (R03269, EC 4.1.1.36). Catalysed by phosphopantothenoylcysteine decarboxylase / phosphopantothenate---cysteine ligase: coaBC.
Step 4: Pantetheine 4'-phosphate <=> Dephospho-CoA. ATP + Pantetheine 4'-phosphate <=> Diphosphate + Dephospho-CoA (R03035, EC 2.7.7.3). Catalysed by pantetheine-phosphate adenylyltransferase: coaD (PANA5342_0134).
Step 5: Dephospho-CoA <=> CoA. ATP + Dephospho-CoA <=> ADP + CoA (R00130, EC 2.7.1.24). Catalysed by dephospho-CoA kinase: coaE (PANA5342_3579).

Biotin biosynthesis, pimeloyl-ACP/CoA => biotin (module M00123, complete in this genome)
Step 1: Pimeloyl-[acyl-carrier protein] <=> 8-Amino-7-oxononanoate. Pimeloyl-[acyl-carrier protein] + L-Alanine <=> 8-Amino-7-oxononanoate + Acyl-carrier protein + CO2 (R10124, EC 2.3.1.47). Catalysed by 8-amino-7-oxononanoate synthase: bioF (PANA5342_3073).
Step 2: New starting compound: Pimeloyl-CoA <=> 8-Amino-7-oxononanoate. Pimeloyl-CoA + L-Alanine <=> 8-Amino-7-oxononanoate + CoA + CO2 (R03210, EC 2.3.1.47). Catalysed by 8-amino-7-oxononanoate synthase: bioF.
Step 3: 8-Amino-7-oxononanoate <=> 7,8-Diaminononanoate. S-Adenosyl-L-methionine + 8-Amino-7-oxononanoate <=> S-Adenosyl-4-methylthio-2-oxobutanoate + 7,8-Diaminononanoate (R03231, EC 2.6.1.62). Catalysed by adenosylmethionine---8-amino-7-oxononanoate aminotransferase: bioA (PANA5342_3075).
Step 4: 7,8-Diaminononanoate <=> Dethiobiotin. ATP + 7,8-Diaminononanoate + CO2 <=> ADP + Orthophosphate + Dethiobiotin (R03182, EC 6.3.3.3). Catalysed by dethiobiotin synthetase: ynfK (PANA5342_2202), bioD (PANA5342_3071).
Step 5: Dethiobiotin <=> Biotin. Dethiobiotin + Sulfur donor + 2 S-Adenosyl-L-methionine + 2 e- + 2 H+ <=> Biotin + 2 L-Methionine + 2 5'-Deoxyadenosine (R01078, EC 2.8.1.6). Catalysed by biotin synthase: bioB (PANA5342_3074).

Galacturonate degradation, bacteria, galacturonate => pyruvate + glyceraldehyde-3P (module M00631, complete in this genome)
Step 1: D-Galacturonate <=> D-Tagaturonate (R01983, EC 5.3.1.12). Catalysed by glucuronate isomerase: uxaC.
Step 2: D-Tagaturonate <=> D-Altronate. D-Altronate + NAD+ <=> D-Tagaturonate + NADH + H+ (R02555, EC 1.1.1.58). Catalysed by tagaturonate reductase: uxaB (PANA5342_0598).
Step 3: D-Altronate <=> 2-Dehydro-3-deoxy-D-gluconate. D-Altronate <=> 2-Dehydro-3-deoxy-D-gluconate + H2O (R01540, EC 4.2.1.7). Catalysed by altronate hydrolase: uxaA (PANA5342_0599).
Step 4: 2-Dehydro-3-deoxy-D-gluconate <=> 2-Dehydro-3-deoxy-6-phospho-D-gluconate. Reaction R01541 (kdgK1, kdgK3), as in step 4 of module M00061.
Step 5: 2-Dehydro-3-deoxy-6-phospho-D-gluconate <=> Pyruvate + D-Glyceraldehyde 3-phosphate. Reaction R05605 (eda), as in step 5 of module M00061.

Arginine succinyltransferase pathway, arginine => glutamate (module M00879, complete in this genome)
Step 1: L-Arginine <=> N2-Succinyl-L-arginine. Succinyl-CoA + L-Arginine <=> CoA + N2-Succinyl-L-arginine (R00832, EC 2.3.1.109). Catalysed by arginine N-succinyltransferase: astA (PANA5342_2539).
Step 2: N2-Succinyl-L-arginine <=> N2-Succinyl-L-ornithine. N2-Succinyl-L-arginine + 2 H2O <=> N2-Succinyl-L-ornithine + CO2 + 2 Ammonia (R04189, EC 3.5.3.23). Catalysed by succinylarginine dihydrolase: astB (PANA5342_2537).
Step 3: N2-Succinyl-L-ornithine <=> N-Succinyl-L-glutamate 5-semialdehyde. N2-Succinyl-L-ornithine + 2-Oxoglutarate <=> N-Succinyl-L-glutamate 5-semialdehyde + L-Glutamate (R04217, EC 2.6.1.81). Catalysed by succinylornithine aminotransferase: astC (PANA5342_2540).
Step 4: N-Succinyl-L-glutamate 5-semialdehyde <=> N-Succinyl-L-glutamate. N-Succinyl-L-glutamate 5-semialdehyde + NAD+ + H2O <=> N-Succinyl-L-glutamate + NADH + H+ (R05049, EC 1.2.1.71). Catalysed by succinylglutamic semialdehyde dehydrogenase: astD (PANA5342_2538).
Step 5: N-Succinyl-L-glutamate <=> L-Glutamate. N-Succinyl-L-glutamate + H2O <=> L-Glutamate + Succinate (R00411, EC 3.5.1.96). Catalysed by succinylglutamate desuccinylase: astE (PANA5342_2536).

Molybdenum cofactor biosynthesis, GTP => molybdenum cofactor (module M00880, complete in this genome)
Step 1: GTP <=> (8S)-3',8-Cyclo-7,8-dihydroguanosine 5'-triphosphate. GTP + S-Adenosyl-L-methionine + Reduced acceptor <=> (8S)-3',8-Cyclo-7,8-dihydroguanosine 5'-triphosphate + 5'-Deoxyadenosine + L-Methionine + Acceptor (R09394, EC 4.1.99.22). Catalysed by GTP 3',8-cyclase: moaA (PANA5342_3067).
Step 2: (8S)-3',8-Cyclo-7,8-dihydroguanosine 5'-triphosphate <=> Precursor Z. (8S)-3',8-Cyclo-7,8-dihydroguanosine 5'-triphosphate + H2O <=> Precursor Z + Diphosphate (R11372, EC 4.6.1.17). Catalysed by cyclic pyranopterin monophosphate synthase: moaC (PANA5342_3065).
Step 3: Precursor Z <=> Molybdopterin. Precursor Z + 2 Thiocarboxy-[sulfur-carrier protein] <=> Molybdopterin + 2 Sulfur-carrier protein (R09395, EC 2.8.1.12). Catalysed by molybdopterin synthase catalytic subunit: moaE (PANA5342_3063).
Step 4: Molybdopterin <=> Adenylated molybdopterin. ATP + Molybdopterin <=> Diphosphate + Adenylated molybdopterin (R09726, EC 2.7.7.75). Catalysed by molybdopterin adenylyltransferase: moaB (PANA5342_3066); molybdopterin adenylyltransferase: mog (PANA5342_3654).
Step 5: Adenylated molybdopterin <=> Molybdoenzyme molybdenum cofactor. Adenylated molybdopterin + Molybdate <=> Molybdoenzyme molybdenum cofactor + AMP + H2O (R09735, EC 2.10.1.1). Catalysed by molybdopterin molybdotransferase: moeA (PANA5342_2988).

Pyrimidine degradation, uracil => 3-hydroxypropanoate (module M00939, complete in this genome)
Step 1: Uracil <=> (Z)-3-Ureidoacrylate peracid. Uracil + Reduced FMN + Oxygen <=> (Z)-3-Ureidoacrylate peracid + FMN (R09936, EC 1.14.99.46). Catalysed by pyrimidine oxygenase: rutA3 (PANA5342_p10175); flavin reductase: rutF (PANA5342_p10180).
Step 2: (Z)-3-Ureidoacrylate peracid <=> (Z)-3-Peroxyaminoacrylate. (Z)-3-Ureidoacrylate peracid + H2O <=> (Z)-3-Peroxyaminoacrylate + Carbamate (R09947, EC 3.5.1.110). Catalysed by ureidoacrylate peracid hydrolase: rutB (PANA5342_p10176).
Step 3: (Z)-3-Peroxyaminoacrylate <=> Aminoacrylate (R09982). Catalysed by aminoacrylate peracid reductase: rutC (PANA5342_p10177).
Step 4: Aminoacrylate <=> 3-Oxopropanoate. Aminoacrylate + H2O <=> 3-Oxopropanoate + Ammonia (R09983, EC 3.5.1.-). Catalysed by aminoacrylate hydrolase: rutD (PANA5342_p10178).
Step 5: 3-Oxopropanoate <=> 3-Hydroxypropanoate. 3-Hydroxypropanoate + NADP+ <=> 3-Oxopropanoate + NADPH + H+ (R09289, EC 1.1.1.-). Catalysed by 3-hydroxypropanoate dehydrogenase: ycdI (PANA5342_4336), rutE (PANA5342_p10179); 3-hydroxy acid dehydrogenase / malonic semialdehyde reductase: ydfG1 (PANA5342_2213).

Adenine ribonucleotide biosynthesis, IMP => ADP,ATP (module M00049, complete in this genome)
Step 1: IMP <=> N6-(1,2-Dicarboxyethyl)-AMP. GTP + IMP + L-Aspartate <=> GDP + Orthophosphate + N6-(1,2-Dicarboxyethyl)-AMP (R01135, EC 6.3.4.4). Catalysed by adenylosuccinate synthase: purA (PANA5342_0513).
Step 2: N6-(1,2-Dicarboxyethyl)-AMP <=> AMP. N6-(1,2-Dicarboxyethyl)-AMP <=> Fumarate + AMP (R01083, EC 4.3.2.2). Catalysed by adenylosuccinate lyase: purB.
Step 3: AMP <=> ADP. ATP + AMP <=> 2 ADP (R00127, EC 2.7.4.3). Catalysed by adenylate kinase: adk (PANA5342_3264).
Step 4: ADP <=> ATP. ATP + NDP <=> ADP + Nucleoside triphosphate (R00331, EC 2.7.4.6). Catalysed by nucleoside-diphosphate kinase: ndk.

Polyamine biosynthesis, arginine => agmatine => putrescine => spermidine (module M00133, complete in this genome)
Step 1: L-Arginine <=> Agmatine. L-Arginine <=> Agmatine + CO2 (R00566, EC 4.1.1.19). Catalysed by arginine decarboxylase: speA (PANA5342_0866).
Step 2: Agmatine <=> Putrescine. Agmatine + H2O <=> Putrescine + Urea (R01157, EC 3.5.3.11). Catalysed by agmatinase: speB (PANA5342_0867).
Step 3: New starting compound: S-Adenosyl-L-methionine <=> S-Adenosylmethioninamine. S-Adenosyl-L-methionine + H+ <=> S-Adenosylmethioninamine + CO2 (R00178, EC 4.1.1.50). Catalysed by S-adenosylmethionine decarboxylase: speD (PANA5342_3552).
Step 4: S-Adenosylmethioninamine + Putrescine <=> Spermidine. S-Adenosylmethioninamine + Putrescine <=> 5'-Methylthioadenosine + Spermidine (R01920, EC 2.5.1.16). Catalysed by spermidine synthase: speE (PANA5342_3551).

CMP-KDO biosynthesis, ribulose-5P => CMP-KDO (module M00063, complete in this genome)
Step 1: D-Ribulose 5-phosphate <=> D-Arabinose 5-phosphate. D-Arabinose 5-phosphate <=> D-Ribulose 5-phosphate (R01530, EC 5.3.1.13). Catalysed by arabinose-5-phosphate isomerase: kdsD (PANA5342_3870).
Step 2: D-Arabinose 5-phosphate <=> 3-Deoxy-D-manno-octulosonate 8-phosphate. 3-Deoxy-D-manno-octulosonate 8-phosphate + Orthophosphate <=> Phosphoenolpyruvate + D-Arabinose 5-phosphate + H2O (R03254, EC 2.5.1.55). Catalysed by 2-dehydro-3-deoxyphosphooctonate aldolase (KDO 8-P synthase): kdsA (PANA5342_2568).
Step 3: 3-Deoxy-D-manno-octulosonate 8-phosphate <=> 3-Deoxy-D-manno-octulosonate. 3-Deoxy-D-manno-octulosonate 8-phosphate + H2O <=> 3-Deoxy-D-manno-octulosonate + Orthophosphate (R03350, EC 3.1.3.45). Catalysed by 3-deoxy-D-manno-octulosonate 8-phosphate phosphatase (KDO 8-P phosphatase): kdsC (PANA5342_3871).
Step 4: 3-Deoxy-D-manno-octulosonate <=> CMP-3-deoxy-D-manno-octulosonate. CTP + 3-Deoxy-D-manno-octulosonate <=> Diphosphate + CMP-3-deoxy-D-manno-octulosonate (R03351, EC 2.7.7.38). Catalysed by 3-deoxy-manno-octulosonate cytidylyltransferase (CMP-KDO synthetase): kdsB (PANA5342_2918).

Assimilatory sulfate reduction, sulfate => H2S (module M00176, complete in this genome)
Step 1: Sulfate <=> Adenylyl sulfate. ATP + Sulfate <=> Diphosphate + Adenylyl sulfate (R00529, EC 2.7.7.4). Catalysed by sulfate adenylyltransferase subunit 1: cysN (PANA5342_0982); sulfate adenylyltransferase subunit 2: cysD (PANA5342_0981).
Step 2: Adenylyl sulfate <=> 3'-Phosphoadenylyl sulfate. ATP + Adenylyl sulfate <=> ADP + 3'-Phosphoadenylyl sulfate (R00509, EC 2.7.1.25). Catalysed by adenylylsulfate kinase: cysC (PANA5342_0983).
Step 3: 3'-Phosphoadenylyl sulfate <=> Sulfite. Thioredoxin + 3'-Phosphoadenylyl sulfate <=> Thioredoxin disulfide + Sulfite + Adenosine 3',5'-bisphosphate (R02021, EC 1.8.4.8). Catalysed by phosphoadenosine phosphosulfate reductase: cysH (PANA5342_0970).
Step 4: Sulfite <=> Hydrogen sulfide. Hydrogen sulfide + 3 NADP+ + 3 H2O <=> Sulfite + 3 NADPH + 3 H+ (R00858, EC 1.8.1.2). Catalysed by sulfite reductase (NADPH) flavoprotein alpha-component: cysJ1 (PANA5342_0968), cysJ3 (PANA5342_3887); sulfite reductase (NADPH) hemoprotein beta-component: cysI (PANA5342_0969).

UDP-Glc biosynthesis, Glc => UDP-Glc (module M00549, complete in this genome)
Step 1: alpha-D-Glucose <=> alpha-D-Glucose 6-phosphate. Reaction R01786 (glk), as in step 1 of module M00001. Alternatively: Reaction R02189 (PANA5342_p10154), as in step 1 of module M00001.
Step 2: alpha-D-Glucose 6-phosphate <=> D-Glucose 1-phosphate. D-Glucose 1-phosphate <=> alpha-D-Glucose 6-phosphate (R00959, EC 5.4.2.2). Catalysed by phosphoglucomutase: pgm (PANA5342_3133).
Step 3: D-Glucose 1-phosphate <=> UDP-glucose. UTP + D-Glucose 1-phosphate <=> Diphosphate + UDP-glucose (R00289, EC 2.7.7.9). Catalysed by UTP--glucose-1-phosphate uridylyltransferase: galF (PANA5342_1591), galU (PANA5342_2076).

Glycine cleavage system (module M00621, complete in this genome)
Step 1: Glycine + Lipoylprotein <=> [Protein]-S8-aminomethyldihydrolipoyllysine + CO2 (R03425, EC 1.4.4.2). Catalysed by glycine cleavage system P protein (glycine dehydrogenase): gcvP (PANA5342_0891).
Step 2: [Protein]-S8-aminomethyldihydrolipoyllysine + Tetrahydrofolate <=> Dihydrolipoylprotein + 5,10-Methylenetetrahydrofolate + Ammonia (R04125, EC 2.1.2.10). Catalysed by glycine cleavage system T protein (aminomethyltransferase): gcvT (PANA5342_0889).
Step 3: Dihydrolipoylprotein <=> Lipoylprotein. Dihydrolipoylprotein + NAD+ <=> Lipoylprotein + NADH + H+ (R03815, EC 1.8.1.4). Catalysed by dihydrolipoyl dehydrogenase: lpdA.
Step 4: From the substrate of step 2: Glycine + Tetrahydrofolate <=> Ammonia + 5,10-Methylenetetrahydrofolate. Glycine + Tetrahydrofolate + NAD+ <=> 5,10-Methylenetetrahydrofolate + Ammonia + CO2 + NADH + H+ (R01221, EC 1.4.1.27). Catalysed by glycine cleavage system P protein (glycine dehydrogenase): gcvP; dihydrolipoyl dehydrogenase: lpdA; glycine cleavage system T protein (aminomethyltransferase): gcvT; glycine cleavage system H protein: gcvH (PANA5342_0890).

Galactose degradation, Leloir pathway, galactose => alpha-D-glucose-1P (module M00632, complete in this genome)
Step 1: D-Galactose <=> alpha-D-Galactose (R10619, EC 5.1.3.3). Catalysed by aldose 1-epimerase: galM (PANA5342_3087).
Step 2: alpha-D-Galactose <=> alpha-D-Galactose 1-phosphate. ATP + alpha-D-Galactose <=> ADP + alpha-D-Galactose 1-phosphate (R01092, EC 2.7.1.6). Catalysed by galactokinase: galK (PANA5342_3086).
Step 3: alpha-D-Galactose 1-phosphate + UDP-glucose <=> UDP-alpha-D-galactose + D-Glucose 1-phosphate. UDP-glucose + alpha-D-Galactose 1-phosphate <=> D-Glucose 1-phosphate + UDP-alpha-D-galactose (R00955, EC 2.7.7.12). Catalysed by UDPglucose--hexose-1-phosphate uridylyltransferase: galT (PANA5342_3085).
Step 4: UDP-alpha-D-galactose <=> UDP-glucose. UDP-glucose <=> UDP-alpha-D-galactose (R00291, EC 5.1.3.2). Catalysed by UDP-glucose 4-epimerase: PANA5342_0141, galE (PANA5342_1592).

Leucine biosynthesis, 2-oxoisovalerate => 2-oxoisocaproate (module M00432, complete in this genome)
Step 1: 3-Methyl-2-oxobutanoic acid + Acetyl-CoA <=> alpha-Isopropylmalate. alpha-Isopropylmalate + CoA <=> Acetyl-CoA + 3-Methyl-2-oxobutanoic acid + H2O (R01213, EC 2.3.3.13). Catalysed by 2-isopropylmalate synthase: leuA1 (PANA5342_2345), leuA3 (PANA5342_3604).
Step 2: alpha-Isopropylmalate => (2R,3S)-3-Isopropylmalate. alpha-Isopropylmalate <=> 2-Isopropylmaleate + H2O (R03968, EC 4.2.1.33). Catalysed by 3-isopropylmalate/(R)-2-methylmalate dehydratase large subunit: PANA5342_0780, leuC (PANA5342_3606); 3-isopropylmalate/(R)-2-methylmalate dehydratase small subunit: leuD (PANA5342_3607). Then: (2R,3S)-3-Isopropylmalate <=> 2-Isopropylmaleate + H2O (R04001, EC 4.2.1.33). Catalysed by 3-isopropylmalate/(R)-2-methylmalate dehydratase large subunit: PANA5342_0780, leuC; 3-isopropylmalate/(R)-2-methylmalate dehydratase small subunit: leuD.
Step 3: (2R,3S)-3-Isopropylmalate <=> 4-Methyl-2-oxopentanoate. (2R,3S)-3-Isopropylmalate + NAD+ <=> (2S)-2-Isopropyl-3-oxosuccinate + NADH + H+ (R04426, EC 1.1.1.85). Catalysed by 3-isopropylmalate dehydrogenase: leuB (PANA5342_3605). Then: 4-Methyl-2-oxopentanoate + CO2 <=> (2S)-2-Isopropyl-3-oxosuccinate (R01652). Non-enzymatic.

Fatty acid biosynthesis, initiation (module M00082, complete in this genome)
Step 1: Acetyl-CoA <=> Malonyl-CoA. ATP + Acetyl-CoA + HCO3- <=> ADP + Orthophosphate + Malonyl-CoA (R00742, EC 6.4.1.2). Catalysed by acetyl-CoA carboxylase, biotin carboxylase subunit: accC (PANA5342_0471); acetyl-CoA carboxylase carboxyl transferase subunit alpha: accA (PANA5342_3499); acetyl-CoA carboxylase carboxyl transferase subunit beta: accD (PANA5342_1386); acetyl-CoA carboxylase biotin carboxyl carrier protein: accB (PANA5342_0472).
Step 2: Malonyl-CoA <=> Malonyl-[acyl-carrier protein]. Malonyl-CoA + Acyl-carrier protein <=> CoA + Malonyl-[acyl-carrier protein] (R01626, EC 2.3.1.39). Catalysed by [acyl-carrier-protein] S-malonyltransferase: fabD (PANA5342_2743).
Step 3: From the substrate of step 1: Acetyl-CoA <=> Acetyl-[acyl-carrier protein]. Reaction R01624. No gene is listed for this step.
Step 4: Acetyl-[acyl-carrier protein] + Malonyl-[acyl-carrier protein] <=> Acetoacetyl-[acp]. Reaction R04355 (fabB, fabF), as in step 1 of module M00083.
  Alternative to steps 3-4: Acetyl-CoA + Malonyl-[acyl-carrier protein] <=> Acetoacetyl-[acp]. Acetyl-CoA + Malonyl-[acyl-carrier protein] <=> Acetoacetyl-[acp] + CoA + CO2 (R10707, EC 2.3.1.180). Catalysed by 3-oxoacyl-[acyl-carrier-protein] synthase III: fabH (PANA5342_2744).

Lipoic acid biosynthesis, plants and bacteria, octanoyl-ACP => dihydrolipoyl-E2/H (module M00881, complete in this genome)
Step 1: Octanoyl-[acp] <=> [Lipoyl-carrier protein E2]-N6-octanoyl-L-lysine. Octanoyl-[acp] + Lipoyl-carrier protein E2 <=> [Lipoyl-carrier protein E2]-N6-octanoyl-L-lysine + Acyl-carrier protein (R12427, EC 2.3.1.181). Catalysed by lipoyl(octanoyl) transferase: lipB (PANA5342_3170).
Step 2: [Lipoyl-carrier protein E2]-N6-octanoyl-L-lysine <=> Enzyme N6-(dihydrolipoyl)lysine. [Lipoyl-carrier protein E2]-N6-octanoyl-L-lysine + [Fe-S] cluster scaffold protein carrying a [4Fe-4S]2+ cluster + 2 S-Adenosyl-L-methionine + 2 Reduced [2Fe-2S] ferredoxin + 8 H+ <=> Enzyme N6-(dihydrolipoyl)lysine + [Fe-S] cluster scaffold protein + 2 Hydrogen sulfide + 4 Fe2+ + 2 L-Methionine + 2 5'-Deoxyadenosine + 2 Oxidized [2Fe-2S] ferredoxin (R12423, EC 2.8.1.8). Catalysed by lipoyl synthase: lipA (PANA5342_3171).
Step 3: From the substrate of step 1: Octanoyl-[acp] <=> [Glycine cleavage system H]-N6-octanoyl-L-lysine. Octanoyl-[acp] + Glycine cleavage system H <=> [Glycine cleavage system H]-N6-octanoyl-L-lysine + Acyl-carrier protein (R12428, EC 2.3.1.181). Catalysed by lipoyl(octanoyl) transferase: lipB.
